Terpenoid backbone biosynthesis - Rhodothermus marinus SG0.5JP17-172
KEGG pathway rmg00900
Organism: Rhodothermus marinus SG0.5JP17-172 (Prokaryotes > Bacteria > Rhodothermota > Rhodothermus)
The steps and any description are KEGG's general ones. This genome's genes are matched to them by orthology.
Class: Metabolism > Metabolism of terpenoids and polyketides

Terpenoids, also known as isoprenoids, are a large class of natural products consisting of isoprene (C5) units. There are two biosynthetic pathways, the mevalonate pathway and the non-mevalonate pathway or the MEP/DOXP pathway, for the terpenoid building blocks: isopentenyl diphosphate (IPP) and dimethylallyl diphosphate (DMAPP). The action of prenyltransferases then generates higher-order building blocks: geranyl diphosphate (GPP), farsenyl diphosphate (FPP), and geranylgeranyl diphosphate (GGPP), which are the precursors of monoterpenoids (C10), sesquiterpenoids (C15), and diterpenoids (C20), respectively. Condensation of these building blocks gives rise to the precursors of sterols (C30) and carotenoids (C40). The MEP/DOXP pathway is absent in higher animals and fungi, but in green plants the MEP/DOXP and mevalonate pathways co-exist in separate cellular compartments. The MEP/DOXP pathway, operating in the plastids, is responsible for the formation of essential oil monoterpenes and linalyl acetate, some sesquiterpenes, diterpenes, and carotenoids and phytol. The mevalonate pathway, operating in the cytosol, gives rise to triterpenes, sterols, and most sesquiterpenes.

C5 isoprenoid biosynthesis, non-mevalonate pathway (module M00096, partly present):
1) D-Glyceraldehyde 3-phosphate + Pyruvate <=> 1-Deoxy-D-xylulose 5-phosphate. Reaction R05636. No gene is listed for this step.
2) 1-Deoxy-D-xylulose 5-phosphate => 2-C-Methyl-D-erythritol 4-phosphate. 2-C-Methyl-D-erythritol 4-phosphate + NADP+ <=> 1-Deoxy-D-xylulose 5-phosphate + NADPH + H+ (R05688, EC 1.1.1.267). Catalysed by 1-deoxy-D-xylulose-5-phosphate reductoisomerase: Rhom172_0902.
3) 2-C-Methyl-D-erythritol 4-phosphate => 4-(Cytidine 5'-diphospho)-2-C-methyl-D-erythritol. 2-C-Methyl-D-erythritol 4-phosphate + CTP <=> 4-(Cytidine 5'-diphospho)-2-C-methyl-D-erythritol + Diphosphate (R05633, EC 2.7.7.60). Catalysed by 2-C-methyl-D-erythritol 4-phosphate cytidylyltransferase: Rhom172_1043.
4) 4-(Cytidine 5'-diphospho)-2-C-methyl-D-erythritol => 2-Phospho-4-(cytidine 5'-diphospho)-2-C-methyl-D-erythritol. 4-(Cytidine 5'-diphospho)-2-C-methyl-D-erythritol + ATP <=> 2-Phospho-4-(cytidine 5'-diphospho)-2-C-methyl-D-erythritol + ADP (R05634, EC 2.7.1.148). Catalysed by 4-diphosphocytidyl-2-C-methyl-D-erythritol kinase: Rhom172_2638.
5) 2-Phospho-4-(cytidine 5'-diphospho)-2-C-methyl-D-erythritol => 2-C-Methyl-D-erythritol 2,4-cyclodiphosphate. 2-Phospho-4-(cytidine 5'-diphospho)-2-C-methyl-D-erythritol <=> 2-C-Methyl-D-erythritol 2,4-cyclodiphosphate + CMP (R05637, EC 4.6.1.12). Catalysed by 2-C-methyl-D-erythritol 2,4-cyclodiphosphate synthase: Rhom172_1044.
6) 2-C-Methyl-D-erythritol 2,4-cyclodiphosphate => 1-Hydroxy-2-methyl-2-butenyl 4-diphosphate. 2-C-Methyl-D-erythritol 2,4-cyclodiphosphate + 2 Reduced ferredoxin <=> 1-Hydroxy-2-methyl-2-butenyl 4-diphosphate + H2O + 2 Oxidized ferredoxin (R08689, EC 1.17.7.1). Catalysed by (E)-4-hydroxy-3-methylbut-2-enyl-diphosphate synthase: Rhom172_0260. Alternatively: 1-Hydroxy-2-methyl-2-butenyl 4-diphosphate + H2O + Oxidized flavodoxin <=> 2-C-Methyl-D-erythritol 2,4-cyclodiphosphate + Reduced flavodoxin (R10859, EC 1.17.7.3). Catalysed by (E)-4-hydroxy-3-methylbut-2-enyl-diphosphate synthase: Rhom172_0260.
7) 1-Hydroxy-2-methyl-2-butenyl 4-diphosphate => Isopentenyl diphosphate. 1-Hydroxy-2-methyl-2-butenyl 4-diphosphate + 2 Reduced ferredoxin + 2 H+ <=> Isopentenyl diphosphate + 2 Oxidized ferredoxin + H2O (R05884, EC 1.17.7.4). Catalysed by 4-hydroxy-3-methylbut-2-en-1-yl diphosphate reductase: Rhom172_2171.
8) Isopentenyl diphosphate <=> Dimethylallyl diphosphate. Reaction R01123. No gene is listed for this step.

C10-C20 isoprenoid biosynthesis, bacteria (module M00364, partly present):
1) Dimethylallyl diphosphate + Isopentenyl diphosphate => Geranyl diphosphate. Dimethylallyl diphosphate + Isopentenyl diphosphate <=> Diphosphate + Geranyl diphosphate (R01658, EC 2.5.1.1). Catalysed by geranylgeranyl diphosphate synthase, type II: Rhom172_1278.
2) Geranyl diphosphate + Isopentenyl diphosphate => trans,trans-Farnesyl diphosphate. Geranyl diphosphate + Isopentenyl diphosphate <=> Diphosphate + trans,trans-Farnesyl diphosphate (R02003, EC 2.5.1.10). Catalysed by geranylgeranyl diphosphate synthase, type II: Rhom172_1278.
3) trans,trans-Farnesyl diphosphate + Isopentenyl diphosphate => Geranylgeranyl diphosphate. trans,trans-Farnesyl diphosphate + Isopentenyl diphosphate <=> Diphosphate + Geranylgeranyl diphosphate (R02061, EC 2.5.1.29). Catalysed by geranylgeranyl diphosphate synthase, type II: Rhom172_1278.

Further reactions:
* Acetyl-CoA <=> Acetoacetyl-CoA. 2 Acetyl-CoA <=> CoA + Acetoacetyl-CoA (R00238, EC 2.3.1.9). Catalysed by acetyl-CoA C-acetyltransferase: Rhom172_1528, Rhom172_1594.
* 1-Hydroxy-2-methyl-2-butenyl 4-diphosphate => Dimethylallyl diphosphate. Dimethylallyl diphosphate + 2 Oxidized ferredoxin + H2O <=> 1-Hydroxy-2-methyl-2-butenyl 4-diphosphate + 2 Reduced ferredoxin + 2 H+ (R08210, EC 1.17.7.4). Catalysed by 4-hydroxy-3-methylbut-2-en-1-yl diphosphate reductase: Rhom172_2171.
* trans,trans-Farnesyl diphosphate => di-trans,poly-cis-Undecaprenyl diphosphate. trans,trans-Farnesyl diphosphate + 8 Isopentenyl diphosphate <=> di-trans,poly-cis-Undecaprenyl diphosphate + 8 Diphosphate (R06447, EC 2.5.1.31). Catalysed by undecaprenyl diphosphate synthase: Rhom172_0905.
* trans,trans-Farnesyl diphosphate => all-trans-Octaprenyl diphosphate. trans,trans-Farnesyl diphosphate + 5 Isopentenyl diphosphate <=> all-trans-Octaprenyl diphosphate + 5 Diphosphate (R09248, EC 2.5.1.90). Catalysed by octaprenyl-diphosphate synthase: Rhom172_0956.
